3-dehydroquinate biosynthesis II (archaea) in Bilophila wadsworthia ATCC 49260
Subsystem of Generated by homology with MetaCyc database (JunGeng/Microbiota-D3), a genome-scale metabolic model of Bilophila wadsworthia ATCC 49260. It holds 4 reactions and 4 genes.

1. aspartate kinase;aspartokinase, EC 2.7.2.4
   ATP + L-aspartate → ADP + L-aspartyl-4-phosphate  (system)
   Genes: WCP94_RS04505 [WP_005030572.1]
   Rhea 23779; KEGG R00480

2. aspartate semialdehyde dehydrogenase;aspartate-beta-semialdehyde dehydrogenase;aspartate-semialdehyde dehydrogenase, EC 1.2.1.11
   L-aspartate 4-semialdehyde + NADP+ + phosphate ⇌ L-aspartyl-4-phosphate + NADPH + H+  (system)
   Genes: WP_029436361.1
   Rhea 24287; KEGG R02291

3. 2-amino-3,7-dideoxy-D-threo-hept-6-ulosonate synthase, EC 2.2.1.10
   6-deoxy-5-ketofructose 1-phosphate + L-aspartate 4-semialdehyde → 2-amino-3,7-dideoxy-D-threo-hept-6-ulosonate + hydroxypyruvaldehyde phosphate  (system)
   Genes: WP_005027906.1
   Rhea 25953; KEGG R08568

4. dehydroquinate synthase, EC 1.4.1.24
   2-amino-3,7-dideoxy-D-threo-hept-6-ulosonate + NAD+ + H2O → ammonium + 3-dehydroquinate + NADH + H+  (system)
   Genes: WP_029435575.1
   Evidence: PMID 15182204, 17010158
   Rhea 25959; KEGG R08569

Genes: WCP94_RS04505, WP_029436361.1, WP_029435575.1, WP_005027906.1